One subsystem of Path2Models BMID000000142584, a genome-scale metabolic model of Raoultella ornithinolytica B6: 2 reactions and 2 genes.
The model assigns no subsystems; reactions are grouped by the KEGG pathway of their KEGG reaction, so a group may be only a fragment of its pathway. Arrows are two-way because the pipeline did not curate directions.

reaction | equation | compartment | EC | gene rule | PMID
retinol:NAD+ oxidoreductase | H(+) + NADH(2-) + retinal <-> all-trans-retinol + NAD(+) | intracellular | 1.1.1.1, 1.1.1.105 | RORB6_06675 or RORB6_07300 | -
retinol: NADP+ oxidoreductase | H(+) + retinal + NADPH <-> all-trans-retinol + NADP(+) | intracellular | 1.1.1.-, 1.1.1.105, 1.1.1.300 | RORB6_06675 or RORB6_07300 | -

Subsystem: Retinol metabolism